A KEGG organism pathway
Organism: Saccharolobus sp. E5-1-F (Prokaryotes > Archaea > Thermoproteota > Saccharolobus)
The steps and any description are KEGG's general ones. This genome's genes are matched to them by orthology.

[Genes]
  GFS03_10120: RNA-binding protein [K07573]
  GFS03_07895: RNA-binding protein [K03679]
  GFS03_07905: exosome complex protein Rrp42 [K12589]
  GFS03_07900: exosome complex exonuclease Rrp41 [K11600]
  GFS03_07330: phosphopyruvate hydratase [K01689; EC 4.2.1.11]

Name of this pathway: RNA degradation - Saccharolobus sp. E5-1-F
KEGG pathway sule03018
Class: Genetic Information Processing > Folding, sorting and degradation
